Path2Models BMID000000141938: Styrene degradation
Organism: Parvibaculum lavamentivorans (strain DS-1 / DSM 13023 / NCIMB 13966)
7 reactions and 9 genes.
The model assigns no subsystems; reactions are grouped by the KEGG pathway of their KEGG reaction, so a group may be only a fragment of its pathway. Arrows are two-way because the pipeline did not curate directions.

1. 2-phenylacetamide amidohydrolase, EC 3.5.1.4
   H(+) + H2O + 2-phenylacetamide <-> H(+) + NH4(+) + phenylacetate  (intracellular)
   Genes: Plav_0798 or Plav_3043
   KEGG R02540

2. R05551, EC 3.5.1.4, 3.5.1.49
   H2O + acrylamide <-> acrylate + NH4(+)  (intracellular)
   Genes: Plav_0798 or Plav_3043 or MetaCyc_GHQA_808_MONOMER or MetaCyc_GHQA_1321_MONOMER or MetaCyc_GHQA_3084_MONOMER or MetaCyc_GHQA_167_MONOMER or MetaCyc_GHQA_2627_MONOMER or MetaCyc_GHQA_3085_MONOMER
   KEGG R05551

3. Acrylonitrile aminohydrolase, EC 3.5.5.1, 3.5.5.5, 3.5.5.7
   H(+) + 2 H2O + acrylonitrile <-> H(+) + acrylate + NH4(+)  (intracellular)
   KEGG R05358

4. acrylamide hydro-lyase, EC 4.2.1.66, 4.2.1.84
   H2O + acrylonitrile <-> acrylamide  (intracellular)
   KEGG R05379

5. Homogentisate:oxygen 1,2-oxidoreductase (decyclizing), EC 1.13.11.5
   H(+) + 4-maleylacetoacetate <-> homogentisate + dioxygen  (intracellular)
   KEGG R02519

6. 4-Maleylacetoacetate cis-trans-isomerase, EC 5.2.1.2
   4-maleylacetoacetate <-> 4-fumarylacetoacetate(2-)  (intracellular)
   Genes: MetaCyc_GHQA_3629_MONOMER
   KEGG R03181

7. 4-fumarylacetoacetate fumarylhydrolase, EC 3.7.1.2
   H2O + 4-fumarylacetoacetate(2-) <-> H(+) + acetoacetate + fumarate(2-)  (intracellular)
   KEGG R01364

Genes: Plav_0798, Plav_3043, MetaCyc_GHQA_808_MONOMER, MetaCyc_GHQA_1321_MONOMER, MetaCyc_GHQA_3084_MONOMER, MetaCyc_GHQA_167_MONOMER, MetaCyc_GHQA_2627_MONOMER, MetaCyc_GHQA_3085_MONOMER, MetaCyc_GHQA_3629_MONOMER